S39_minglc_871_04-11-2021 (andreas-wagner-uzh/community-assembly-2022): Galactose metabolism
Organism: an organism or community that the file does not name
3 reactions.
The model file names no subsystems; reactions are grouped by the subsystem or pathway that their identifiers have in BiGG, VMH, KEGG or MetaCyc, so a group may be only a fragment of its pathway.

1. 2-Dehydro-3-deoxy-D-galactonate-6-phosphate (R01064)
   2-Dehydro-3-deoxy-D-galactonate 6-phosphate => Pyruvate + Glyceraldehyde3-phosphate  (cytosol)

2. D-Tagatose 1,6-bisphosphate triosephosphate lyase (R01069)
   D-Tagatose 1,6-biphosphate <=> Glycerone-phosphate + Glyceraldehyde3-phosphate  (cytosol)

3. CTP:D-Tagatose 6-phosphate 1-phosphotransferase (R03237)
   CTP + tag6p-D <=> cdp + D-Tagatose 1,6-biphosphate  (cytosol)